One subsystem of AGORA2 Bacillus cereus VD196, a genome-scale metabolic model of Bacillus cereus VD196, version 2.01: 10 reactions and 36 genes.

- 3,4-Dihydroxymandelaldehyde + H+ + NADH ⇌ 3,4-Dihydroxyphenylethyleneglycol + NAD+ in the cytosol. 3, 4-Dihydroxyphenylethyleneglycol:NAD+ Oxidoreductase (EC 1.1.1.1), encoded by IKE_RS24030 or IKE_RS06005 or WP_016124673.1 or WP_000438847.1 or WP_001158674.1 or IKE_RS08160.
- 3-Hydroxyphenylacetate + H+ + NADH + O2 → (3,4-dihydroxyphenyl)acetate + H2O + NAD+ in the cytosol. 3-Hydroxyphenylacetate,NADH:oxygen oxidoreductase (3-hydroxylating) (EC 1.14.13.3), encoded by IKE_RS07600.
- 4-hydroxyphenylacetate + H+ + NADH + O2 → (3,4-dihydroxyphenyl)acetate + H2O + NAD+ in the cytosol. 4-hydroxyphenylacetate,nadh[c]:oxygen oxidoreductase (3-hydroxylating) (EC 1.14.13.3), encoded by IKE_RS07600.
- Maleylpyruvate ⇌ 3-Fumarylpyruvate in the cytosol. 3-Maleylpyruvate cis-trans-isomerase, encoded by WP_001214207.1 or WP_000727348.1 or WP_002184154.1 or WP_001042609.1.
- NAD+ + Prephenate → 3-(4-hydroxyphenyl)pyruvate + CO2 + NADH in the cytosol. prephenate dehydrogenase (EC 1.3.1.12), encoded by 1053243.3.1939_15.peg.
- 3-(4-hydroxyphenyl)pyruvate + O2 → CO2 + homogentisate in the cytosol. 4-Hydroxyphenylpyruvate:Oxygen Oxidoreductase (EC 1.13.11.27), encoded by (WP_000810922.1 or IKE_RS30985) or (IKE_RS30985 or WP_000810922.1).
- homogentisate + O2 → 4-maleylacetoacetate + H+ in the cytosol. Homogentisate:Oxygen 1, 2-Oxidoreductase (Decyclizing) (EC 1.13.11.5), encoded by WP_013141710.1 or IKE_RS30975.
- 2-Oxoglutarate + L-tyrosine ⇌ 3-(4-hydroxyphenyl)pyruvate + L-glutamate in the cytosol. Tyrosine Transaminase (EC 2.6.1.1, 2.6.1.5, 2.6.1.57, 2.6.1.9), encoded by 1053243.3.1526_21.peg or 1053243.3.1553_21.peg or 1053243.3.1661_21.peg or 1053243.3.1724_21.peg or 1053243.3.1940_17_20.peg or 1053243.3.1940_17_20.peg or 1053243.3.2054_21.peg or 1053243.3.501_17_20.peg or 1053243.3.501_17_20.peg or 1053243.3.529_16_21.peg or 1053243.3.529_16_21.peg or 1053243.3.6252_21.peg or 1053243.3.962_21.peg.
- NADP+ + Prephenate → 3-(4-hydroxyphenyl)pyruvate + CO2 + NADPH in the cytosol. PrephenateNADP+ oxidoreductase(decarboxylating) (EC 1.3.1.13), encoded by IKE_RS09600 or WP_001228141.1.
- ATP + H+ + Protein tyrosine ⇌ Protein Tyrosine Phosphate + ADP in the cytosol. ATP:[protein]-L-tyrosine O-phosphotransferase (receptor-type), encoded by WP_001220617.1 or WP_016125607.1 or WP_000817981.1 or WP_000477310.1 or WP_000270700.1 or WP_000886980.1 or WP_000644062.1 or WP_033693167.1.

Subsystem: Tyrosine metabolism